Glyoxylate and dicarboxylate metabolism in Aerococcus urinaehominis
Subsystem of 128944.3 (emmamglass/ProbioticsAndWomensHealth), a genome-scale metabolic model of Aerococcus urinaehominis. It holds 7 reactions and 12 genes.
The model file names no subsystems; reactions are grouped by the subsystem or pathway that their identifiers have in BiGG, VMH, KEGG or MetaCyc, so a group may be only a fragment of its pathway.
The model names genes by KEGG entries, such as auh:AWM75_00410. These are probably homologs, not this organism's own genes.

1. Aminomethyltransferase (rxn19763_c), EC 1.4.4.2, 1.8.1.4, 2.1.2.10
   NAD + Glycine + Tetrahydrofolate <-> NADH + CO2 + NH3 + 5-10-Methylenetetrahydrofolate  (cytosol)
   Genes: auh:AWM75_00410 or auh:AWM75_02920

2. 2-Keto-4-Hydroxyglutaric Aldolase (rxn18964_c), EC 4.1.3.16, 4.1.3.42
   4-Hydroxy-2-oxoglutarate <-> Pyruvate + Glyoxalate  (cytosol)
   Genes: auh:AWM75_03035

3. Glycolate dehydrogenase (NAD) (rxn34300_c), EC 1.1.1.26, 1.1.1.29, 1.1.99.14
   Glycolate + NAD <-> Glyoxalate + NADH + H+  (cytosol)
   Genes: auh:AWM75_04720 or auh:AWM75_08455

4. Phosphoglycolate Phosphatase, Glyoxysomal (rxn35247_c), EC 3.1.3.18
   2-Phosphoglycolate + H2O -> Phosphate + Glycolate  (cytosol)
   Genes: sage:EN72_04265 or sagi:MSA_8460

5. (S)-2-Hydroxy-Acid Oxidase (rxn34231_c), EC 1.1.3.15
   O2 + Glycolate -> H2O2 + Glyoxalate  (cytosol)
   Genes: auh:AWM75_04810 or auh:AWM75_00105

6. (3R)-3-Hydroxybutanoyl-CoA hydro-lyase (rxn30763_c), EC 4.2.1.55
   (R)-3-Hydroxybutanoyl-CoA <-> Crotonyl-CoA + H2O  (cytosol)
   Genes: krd:A3780_24495 or auh:AWM75_06255

7. CAT (rxn31381_c), EC 1.11.1.21, 1.11.1.6
   2 H2O2 -> 2 H2O + O2  (cytosol)
   Genes: rsa:RSal33209_0845

Genes: auh:AWM75_00410, auh:AWM75_02920, auh:AWM75_04720, auh:AWM75_08455, auh:AWM75_04810, auh:AWM75_00105, auh:AWM75_03035, sage:EN72_04265, sagi:MSA_8460, krd:A3780_24495, auh:AWM75_06255, rsa:RSal33209_0845